Model Exported from COBRA Toolbox (emilpaulitz/PCM): Sulfur metabolism
Organism: an organism or community that the file does not name
7 reactions and 5 genes.

- Hydrosulfide + O-Acetyl-L-serine → Acetate + Cysteine in the chloroplast. O3-acetyl-L-serine:hydrogen-sulfide 2-amino-2-carboxyethyltransferase; (EC 2.5.1.47), encoded by ATKyr_1_2G44150.
- H2O, water + O2, oxygen + Sulfite → Hydrogen peroxide + Sulfate in the chloroplast. sulfite:oxygen oxidoreductase (EC 1.8.3.1), no gene assigned. Imported from aragem model, gpr from Uniprot
- H2O, water + 3'-Phosphoadenylyl sulfate → Orthophosphate + 4 H+, proton + Adenosine 5-phosphosulfate in the chloroplast. 3'-phospho-5'-adenylyl sulfate 3'-phosphohydrolase (EC 3.1.3.7), no gene assigned. Imported from aragem model, gpr from Uniprot
- Adenosine 5-triphosphate + 3 H+, proton + Adenosine 5-phosphosulfate → Adenosine 5-diphosphate + 3'-Phosphoadenylyl sulfate in the chloroplast. ATP:adenylylsulfate 3'-phosphotransferase (EC 2.7.1.25), encoded by At2g14750 or At4g39940 or At5g67520. Imported from aragem model, gpr from Uniprot
- H+, proton + Hydrosulfide + O-Succinyl-L-homoserine → Homocysteine + Succinate in the chloroplast. O4-succinyl-L-homoserine:hydrogen sulfide S-(3-amino-3-carboxypropyl)transferase; (EC 2.5.1.48), no gene assigned. Imported from aragem model, gpr from Uniprot
- H+, proton + Homoserine + Succinyl-CoA ⇌ Coenzyme A + O-Succinyl-L-homoserine in the chloroplast. succinyl-CoA:L-homoserine O-succinyltransferase (EC 2.3.1.46), no gene assigned.
- H2O, water + Adenosine 5-phosphosulfate → Adenosine 5-monophosphate + Sulfate + 2 H+, proton in the chloroplast. adenylylsulfate sulfohydrolase (EC 3.6.2.1), encoded by At3g56490. Imported from aragem model, gpr from Uniprot

Genes: ATKyr_1_2G44150, At2g14750, At4g39940, At5g67520, At3g56490